One subsystem of AGORA2 Streptococcus agalactiae GB00955, a genome-scale metabolic model of Streptococcus agalactiae GB00955, version 2.01: 14 reactions and 17 genes.

- 5-amino-1-(5-phospho-D-ribosyl)imidazole-4-carboxylate + H+ => 5-amino-1-(5-phospho-D-ribosyl)imidazole + CO2 in the cytosol. 5aizc decarboxylase (EC 4.1.1.21), encoded by (SAG0369_RS113995 and SAG0369_RS113990) or SAG0369_RS113995 or SAG0369_RS113990.
- 5-Hydroxyisourate + H2O <=> 5-Hydroxy-2-oxo-4-ureido-2,5-dihydro-1H-imidazole-5-carboxylate + H+ in the cytosol. 5-Hydroxyisourate amidohydrolase, encoded by QOR44_RS05240 [WP_000275472.1] or SAG0369_RS111485.
- Adenosine + H2O + H+ => Inosine + Ammonium in the cytosol. Adenosine Deaminase (EC 3.5.4.4), encoded by WP_000189639.1 or SAG0369_RS111375.
- Inosine + phosphate <=> Hypoxanthine + alpha-D-Ribose 1-phosphate in the cytosol. Purine-Nucleoside Phosphorylase (Inosine) (EC 2.4.2.1, 2.4.2.15), encoded by (SAG0369_RS113010 or SAG0369_RS113000) or (deoD [WP_000022113.1] or WP_000173387.1 or WP_001866071.1).
- Deoxyinosine + phosphate <=> 2-Deoxy-D-ribose 1-phosphate + Hypoxanthine in the cytosol. Purine-Nucleoside Phosphorylase (Deoxyinosine) (EC 2.4.2.1, 2.4.2.4), encoded by (SAG0369_RS113000 or SAG0369_RS113010) or (deoD [WP_000022113.1] or WP_000173387.1 or WP_001866071.1).
- 2-deoxyadenosine + phosphate <=> 2-Deoxy-D-ribose 1-phosphate + Adenine in the cytosol. Purine-Nucleoside Phosphorylase (Deoxyadenosine) (EC 2.4.2.1), encoded by (SAG0369_RS113000 or SAG0369_RS113010) or (WP_001866071.1 or WP_000173387.1 or deoD [WP_000022113.1]).
- Deoxyguanosine + phosphate <=> 2-Deoxy-D-ribose 1-phosphate + Guanine in the cytosol. Purine-Nucleoside Phosphorylase (Deoxyguanosine) (EC 2.4.2.1, 2.4.2.4), encoded by (SAG0369_RS113000 or SAG0369_RS113010) or (WP_001866071.1 or deoD [WP_000022113.1] or WP_000173387.1).
- Guanine + H2O + H+ => Ammonium + Xanthine in the cytosol. Guanine Deaminase (EC 3.5.4.3), encoded by SAG0369_RS111375 or WP_000189639.1.
- H2O + Xanthine <=> 5-Ureido-4-imidazole carboxylate + H+ in the cytosol. Xanthine hydrolysis, encoded by SAG0369_RS117370.
- 5-Phospho-alpha-D-ribose 1-diphosphate + Xanthine => Diphosphate + Xanthosine 5-phosphate in the cytosol. xanthine phosphoribosyltransferase (EC 2.4.2.22, 2.4.2.8), encoded by (hpt [WP_000892188.1] or SAG0369_RS116200) or (SAG0369_RS112515 or QOR44_RS05425 [WP_000770389.1]).
- Guanosine + phosphate <=> Guanine + alpha-D-Ribose 1-phosphate in the cytosol. Purine-Nucleoside Phosphorylase (Guanosine) (EC 2.4.2.1, 2.4.2.15), encoded by (SAG0369_RS113000 or SAG0369_RS113010) or (WP_000173387.1 or deoD [WP_000022113.1] or WP_001866071.1).
- Nebularine + phosphate <=> Purine + alpha-D-Ribose 1-phosphate in the cytosol. Purine nucleoside:orthophosphate ribosyltransferase, encoded by WP_000173387.1 or deoD [WP_000022113.1] or WP_001866071.1.
- N-Formimidoylglycine <=> 4-Imidazolone + H2O + H+ in the cytosol. N-Formiminoglycine hydroxylase, encoded by SAG0369_RS117370.
- H2O + IMP => Inosine + phosphate in the cytosol. 5-Nucleotidase (IMP) (EC 3.1.3.5, 3.1.3.99), encoded by SAG0369_RS119105.

Genes: SAG0369_RS113995, SAG0369_RS113990, QOR44_RS05240, SAG0369_RS111485, WP_000189639.1, SAG0369_RS111375, SAG0369_RS117370, SAG0369_RS119105, WP_000173387.1, deoD, WP_001866071.1, SAG0369_RS113000, SAG0369_RS113010, hpt, SAG0369_RS116200, SAG0369_RS112515, QOR44_RS05425

Subsystem: Purine catabolism